Path2Models BMID000000140309: beta-Alanine metabolism
Organism: Buchnera aphidicola subsp. Acyrthosiphon pisum (strain 5A)
2 reactions and 3 genes.
The model assigns no subsystems; reactions are grouped by the KEGG pathway of their KEGG reaction, so a group may be only a fragment of its pathway. Arrows are two-way because the pipeline did not curate directions.

- H(+) + 5'-S-methyl-5'-thioadenosine + spermine(4+) <-> spermidine(3+) + S-adenosylmethioninaminium in the intracellular. S-adenosylmethioninamine:spermidine 3-aminopropyltransferase (EC 2.5.1.16, 2.5.1.22), encoded by BUAP5A_206.
- H(+) + diphosphate(3-) + AMP + (R)-pantothenate <-> beta-alanine zwitterion + ATP + (R)-pantoate in the intracellular. (R)-Pantoate:beta-alanine ligase (AMP-forming) (EC 6.3.2.1), encoded by BUAP5A_193 or MetaCyc_BU196_MONOMER.